MAG1 (Sahak212/metabolic_models): TCA cycle V (2-oxoglutarate synthase)
Organism: an organism or community that the file does not name
16 reactions and 7 genes.

reaction | equation | compartment | EC | gene rule | PMID
rxn00973_c0: citrate hydroxymutase | Citrate <-> Isocitrate | cytosol | 4.2.1.3, 4.2.1.4 | gnl_Prokka_MAG1_2_406940_408097 | -
rxn01388_c0: isocitrate hydro-lyase (cis-aconitate-forming) | Isocitrate <-> H2O + cis-Aconitate | cytosol | 4.2.1.3, 4.2.1.4 | gnl_Prokka_MAG1_2_406940_408097 | -
rxn00974_c0: citrate hydro-lyase (cis-aconitate-forming) | Citrate <-> H2O + cis-Aconitate | cytosol | 4.2.1.3, 4.2.1.4 | gnl_Prokka_MAG1_2_406940_408097 | -
rxn15280_c0: isocitrate hydro-lyase (cis-aconitate-forming) | D-threo-Isocitric acid <-> H2O + cis-Aconitate | cytosol | 4.2.1.3, 4.2.1.4 | gnl_Prokka_MAG1_2_406940_408097 | -
rxn15281_c0: isocitrate hydro-lyase (cis-aconitate-forming) | D-erythro-Isocitric acid <-> H2O + cis-Aconitate | cytosol | 4.2.1.3, 4.2.1.4 | gnl_Prokka_MAG1_2_406940_408097 | -
rxn01731_c0: Itaconate:CoA ligase (ADP-forming) | H+ + ATP + CoA + Itaconate <-> ADP + Phosphate + Itaconyl-CoA | cytosol | 6.2.1.5 | gnl_Prokka_MAG1_2_600148_600990 and gnl_Prokka_MAG1_2_599066_600109 | -
rxn15171_c0: citrate hydroxymutase | Citrate <-> D-threo-Isocitric acid | cytosol | 4.2.1.3, 4.2.1.4 | gnl_Prokka_MAG1_2_406940_408097 | -
rxn15172_c0: citrate hydroxymutase | Citrate <-> D-erythro-Isocitric acid | cytosol | 4.2.1.3, 4.2.1.4 | gnl_Prokka_MAG1_2_406940_408097 | -
rxn00285_c0: Succinate:CoA ligase (ADP-forming) | ATP + CoA + Succinate <-> ADP + Phosphate + Succinyl-CoA | cytosol | 6.2.1.5 | gnl_Prokka_MAG1_2_600148_600990 and gnl_Prokka_MAG1_2_599066_600109 | -
rxn31312_c0: 2-oxoglutarate synthase | H+ + CO2 + Succinyl-CoA + 2 Reducedferredoxin <-> 2-Oxoglutarate + CoA + 2 Oxidizedferredoxin | cytosol | 1.2.7.3, 1.2.7.9 | gnl_Prokka_MAG1_2_596581_597666 and gnl_Prokka_MAG1_2_597693_598364 | -
rxn08527_c0: fumarate reductase | Fumarate + Menaquinol 8 -> Succinate + Menaquinone 8 | cytosol | 1.3.5.1 | gnl_Prokka_MAG1_2_692695_694221 and gnl_Prokka_MAG1_2_694326_695744 | -
rxn09272_c0: fumarate reductase complex (i.e. FRD, involved in anaerobic respiration, repressed in aerobic respiration) | Succinate + Ubiquinone-8 -> Fumarate + Ubiquinol-8 | cytosol | 1.3.5.1 | gnl_Prokka_MAG1_2_692695_694221 and gnl_Prokka_MAG1_2_694326_695744 | -
rxn08528_c0: fumarate reductase | Fumarate + 2-Demethylmenaquinol 8 -> Succinate + 2-Demethylmenaquinone 8 | cytosol | 1.3.5.1 | gnl_Prokka_MAG1_2_692695_694221 and gnl_Prokka_MAG1_2_694326_695744 | -
rxn09417_c0: Succinic dehydrogenase | Succinate + Ubiquinone-6 -> Fumarate + Ubiquinol-6 | cytosol | 1.3.5.1 | gnl_Prokka_MAG1_2_692695_694221 and gnl_Prokka_MAG1_2_694326_695744 | -
rxn13706_c0: succinate dehydrogenase (menaquinol 7:0 proton) | Fumarate [cytosol] + mql7 [extracellular space] <-> Succinate [cytosol] + Menaquinone 7 [extracellular space] | several | 1.3.5.1 | gnl_Prokka_MAG1_2_692695_694221 and gnl_Prokka_MAG1_2_694326_695744 | -
rxn13707_c0: succinate dehydrogenase (methylmenaquinol 7: 0proton) | Fumarate [cytosol] + methymenaquinol 7 [extracellular space] -> Succinate [cytosol] + methylmenaquinone 7 [extracellular space] | several | 1.3.5.1 | gnl_Prokka_MAG1_2_692695_694221 and gnl_Prokka_MAG1_2_694326_695744 | -

Genes: gnl_Prokka_MAG1_2_600148_600990, gnl_Prokka_MAG1_2_599066_600109, gnl_Prokka_MAG1_2_406940_408097, gnl_Prokka_MAG1_2_692695_694221, gnl_Prokka_MAG1_2_694326_695744, gnl_Prokka_MAG1_2_596581_597666, gnl_Prokka_MAG1_2_597693_598364